Gut microbiome atlas model msp_0007: Amino sugar and nucleotide sugar metabolism
Organism: Bacteroides ovatus (metagenomic species pangenome msp_0007)
31 reactions.
The model file names no subsystems; reactions are grouped by the subsystem or pathway that their identifiers have in BiGG, VMH, KEGG or MetaCyc, so a group may be only a fragment of its pathway.

1. Hexosaminidase, EC 3.2.1.52
   H2O + Chitobiose -> 2 N-Acetyl-D-glucosamine  (cytosol)

2. N-Acyl-D-glucosamine 2-epimerase, EC 5.1.3.8
   N-Acetyl-D-glucosamine <-> N-Acetyl-D-mannosamine  (cytosol)

3. N-Acetylneuraminate pyruvate-lyase (pyruvate-phosphorylating), EC 2.5.1.56, 4.1.3.19
   H2O + Phosphoenolpyruvate + N-Acetyl-D-mannosamine -> Phosphate + H+ + Neu5Ac  (cytosol)

4. CTP:N-acylneuraminate cytidylyltransferase, EC 2.7.7.43
   CTP + Neu5Ac -> PPi + CMP-N-acetylneuraminate  (cytosol)

5. N-Acetylneuraminate pyruvate-lyase, EC 4.1.3.3
   Neu5Ac <-> Pyruvate + N-Acetyl-D-mannosamine  (cytosol)

6. Protein-N(pai)-phosphohistidine:sugar N(pai)-phosphotransferase, EC 2.7.1.69
   H+ + N-Acetyl-D-glucosamine + Protein N-pros-phosphohistidine -> N-Acetyl-D-glucosamine 6-phosphate + Protein histidine  (cytosol)

7. N-Acetyl-D-glucosamine-6-phosphate amidohydrolase, EC 3.5.1.25
   H2O + N-Acetyl-D-glucosamine 6-phosphate -> Acetate + D-Glucosamine phosphate  (cytosol)

8. D-Glucosamine-6-phosphate ketol-isomerase(deaminating), EC 3.5.99.6
   H2O + D-Glucosamine phosphate <-> NH3 + D-fructose-6-phosphate  (cytosol)

9. D-Glucosamine 1-phosphate 1,6-phosphomutase, EC 5.4.2.10, 5.4.2.2
   D-Glucosamine1-phosphate <-> D-Glucosamine phosphate  (cytosol)

10. N-Acetyl-D-glucosamine 6-phosphate 2-epimerase, EC 5.1.3.9
   N-Acetyl-D-glucosamine 6-phosphate <-> N-Acetylmannosamine 6-phosphate  (cytosol)

11. N-Acetylneuraminate 9-phosphate pyruvate-lyase, EC 2.5.1.56, 2.5.1.57
   H2O + Phosphoenolpyruvate + N-Acetylmannosamine 6-phosphate -> Phosphate + H+ + N-Acetylneuraminate 9-phosphate  (cytosol)

12. Protein-N(pai)-phosphohistidine:sugar N(pai)-phosphotransferase, EC 2.7.1.69
   N-Acetylmuramate + Protein N-pros-phosphohistidine <-> Protein histidine + MurNAc 6-phosphate  (cytosol)

13. N-acetylmuramate 6-phosphate hydrolase, EC 4.2.1.126
   H2O + MurNAc 6-phosphate -> D-Lactate + N-Acetyl-D-glucosamine 6-phosphate  (cytosol)

14. ATP:D-glucosamine phosphotransferase, EC 2.7.1.1, 2.7.1.8
   ATP + GLUM -> ADP + D-Glucosamine phosphate  (cytosol)

15. CDPglucose 4,6-hydro-lyase, EC 4.2.1.45
   CDP-glucose -> H2O + CDP-4-dehydro-6-deoxy-D-glucose  (cytosol)

16. CDP-4-dehydro-3,6-dideoxy-D-glucose:NAD+ 3-oxydoreductase, EC 1.17.1.1
   NADH + H+ + CDP-4-dehydro-6-deoxy-D-glucose -> H2O + NAD + CDP-4-dehydro-3,6-dideoxy-D-glucose  (cytosol)

17. rxn02974, EC 1.-.-.-, 1.1.1.342
   NADPH + H+ + CDP-4-dehydro-3,6-dideoxy-D-glucose -> NADP + CDPparatose  (cytosol)

18. CDP-abequose:NADP+ 4-oxidoreductase, EC 1.1.1.-, 4.2.1.-
   NADPH + H+ + CDP-4-dehydro-3,6-dideoxy-D-glucose <-> NADP + CDP-abequose  (cytosol)

19. CDP-4-dehydro-3,6-dideoxy-D-glucose:NADP+ 3-oxydoreductase, EC 1.17.1.1
   NADPH + H+ + CDP-4-dehydro-6-deoxy-D-glucose -> H2O + NADP + CDP-4-dehydro-3,6-dideoxy-D-glucose  (cytosol)

20. CTP:N-acylneuraminate cytidylyltransferase, EC 2.7.7.43
   CTP + NeuNGc -> PPi + CMP-NeuNGc  (cytosol)

21. Acetyl-CoA:D-glucosamine-1-phosphate N-acetyltransferase, EC 2.3.1.157, 2.3.1.4
   Acetyl-CoA + D-Glucosamine1-phosphate -> CoA + H+ + N-Acetyl-D-glucosamine1-phosphate  (cytosol)

22. UTP:N-acetyl-alpha-D-glucosamine-1-phosphate uridylyltransferase, EC 2.7.7.23
   UTP + N-Acetyl-D-glucosamine1-phosphate <-> PPi + UDP-N-acetylglucosamine  (cytosol)

23. UDP-N-acetyl-D-glucosamine 4-epimerase, EC 5.1.3.7
   UDP-N-acetylglucosamine <-> UDP-N-acetyl-D-galactosamine  (cytosol)

24. UDP-N-acetyl-D-glucosamine 2-epimerase, EC 5.1.3.14
   UDP-N-acetylglucosamine <-> UDP-N-acetyl-D-mannosamine  (cytosol)

25. rxn01953, EC 3.1.4.-, 5.1.3.14
   H2O + UDP-N-acetyl-D-mannosamine -> UDP + N-Acetyl-D-mannosamine  (cytosol)

26. Phosphoenolpyruvate:UDP-N-acetyl-D-glucosamine, EC 2.5.1.7
   UDP-N-acetylglucosamine + Phosphoenolpyruvate <-> Phosphate + H+ + UDP-N-acetylglucosamine enolpyruvate  (cytosol)

27. UDP-N-acetylmuramate:NADP+ oxidoreductase, EC 1.1.1.158
   NADH + H+ + UDP-N-acetylglucosamine enolpyruvate -> NAD + UDP-MurNAc  (cytosol)

28. UDP-N-acetylmuramate:NADP+ oxidoreductase, EC 1.1.1.158
   NADPH + H+ + UDP-N-acetylglucosamine enolpyruvate -> NADP + UDP-MurNAc  (cytosol)

29. Protein-N(pai)-phosphohistidine:sugar N(pai)-phosphotransferase, EC 2.7.1.69
   H+ + GLUM + Protein N-pros-phosphohistidine -> D-Glucosamine phosphate + Protein histidine  (cytosol)

30. rxn07474, EC 2.6.1.-
   2-Oxoglutarate + UDP-L-Ara4N -> L-Glutamate + UDP-L-Ara4O  (cytosol)

31. rxn07476, EC 2.7.8.-
   Undecaprenylphosphate + UDP-L-Ara4FN <-> UDP + Undecaprenyl phosphate alpha-L-Ara4FN  (cytosol)